Alanine, aspartate and glutamate metabolism in an organism or community that the file does not name
Subsystem of MegaModel for Pirellula_B from 4 members (ModelSEED/MicrobiomeNotebooks), a genome-scale metabolic model of an organism or community that the file does not name. It holds 15 reactions and 17 genes.
The model file names no subsystems; reactions are grouped by the subsystem or pathway that their identifiers have in BiGG, VMH, KEGG or MetaCyc, so a group may be only a fragment of its pathway.

1. L-Aspartic acid:oxygen oxidoreductase (deaminating), EC 1.4.3.16, 1.4.3.2
   O2 + H2O + L-Aspartate → NH3 + H2O2 + Oxaloacetate  (cytosol)
   Genes: stroublescreek_2019_sw_WHONDRS-S19S_0089_B_bin.110.RAST.CDS.630

2. L-Aspartate:2-oxoglutarate aminotransferase, EC 2.6.1.1
   2-Oxoglutarate + L-Aspartate ⇌ L-Glutamate + Oxaloacetate  (cytosol)
   Genes: stroublescreek_2019_sw_WHONDRS-S19S_0089_B_bin.110.RAST.CDS.1876 or stroublescreek_2019_sw_WHONDRS-S19S_0089_B_bin.110.RAST.CDS.3513

3. L-Glutamate:NAD+ oxidoreductase (deaminating), EC 1.4.1.2, 1.4.1.3, 1.4.1.4
   H2O + NAD + L-Glutamate ⇌ NADH + NH3 + 2-Oxoglutarate + H+  (cytosol)
   Genes: stroublescreek_2019_sw_WHONDRS-S19S_0089_B_bin.110.RAST.CDS.716

4. L-Glutamate:NADP+ oxidoreductase (deaminating), EC 1.4.1.3, 1.4.1.4
   H2O + NADP + L-Glutamate ⇌ NADPH + NH3 + 2-Oxoglutarate + H+  (cytosol)
   Genes: stroublescreek_2019_sw_WHONDRS-S19S_0089_B_bin.110.RAST.CDS.716 or stroublescreek_2019_sw_WHONDRS-S19S_0089_B_bin.110.RAST.CDS.2775 or stroublescreek_2019_sw_WHONDRS-S19S_0089_B_bin.110.RAST.CDS.2776

5. L-Glutamate:NADP+ oxidoreductase (transaminating), EC 1.4.1.13
   NADP + 2 L-Glutamate ⇌ NADPH + 2-Oxoglutarate + L-Glutamine + H+  (cytosol)
   Genes: stroublescreek_2019_sw_WHONDRS-S19S_0089_B_bin.110.RAST.CDS.2775 and stroublescreek_2019_sw_WHONDRS-S19S_0089_B_bin.110.RAST.CDS.2776

6. L-aspartate:L-glutamine amido-ligase (AMP-forming), EC 6.3.5.4
   L-Glutamine + H2O + ATP + L-Aspartate → L-Asparagine + PPi + AMP + L-Glutamate + 2 H+  (cytosol)
   Genes: stroublescreek_2019_sw_WHONDRS-S19S_0089_B_bin.110.RAST.CDS.2014 or stroublescreek_2019_sw_WHONDRS-S19S_0089_B_bin.110.RAST.CDS.2379

7. (S)-1-pyrroline-5-carboxylate:NADP+ oxidoreductase, EC 1.5.1.12
   2 H2O + NADP + 1-Pyrroline-5-carboxylate ⇌ NADPH + L-Glutamate + H+  (cytosol)
   Genes: stroublescreek_2019_sw_WHONDRS-S19S_0089_B_bin.110.RAST.CDS.1308

8. L-Glutamate:ammonia ligase (ADP-forming), EC 6.3.1.2
   ATP + NH3 + L-Glutamate → ADP + Phosphate + L-Glutamine + H+  (cytosol)
   Genes: umpqua_2019_sw_WHONDRS-S19S_0079_A_bin.105.RAST.CDS.243

9. L-Glutamine amidohydrolase, EC 3.5.1.2, 3.5.1.38, 6.3.5.4
   H2O + L-Glutamine → NH3 + L-Glutamate  (cytosol)
   Genes: stroublescreek_2019_sw_WHONDRS-S19S_0089_B_bin.110.RAST.CDS.414 and stroublescreek_2019_sw_WHONDRS-S19S_0089_B_bin.110.RAST.CDS.1742 and stroublescreek_2019_sw_WHONDRS-S19S_0089_B_bin.110.RAST.CDS.2357

10. L-glutamine:D-fructose-6-phosphate isomerase (deaminating), EC 2.6.1.16
   L-Glutamine + D-fructose-6-phosphate → L-Glutamate + D-Glucosamine phosphate  (cytosol)

11. L-Alanine:NAD+ oxidoreductase (deaminating), EC 1.4.1.1
   H2O + NAD + L-Alanine ⇌ NADH + NH3 + Pyruvate + H+  (cytosol)
   Genes: stroublescreek_2019_sw_WHONDRS-S19S_0089_B_bin.110.RAST.CDS.1009

12. Carbon-dioxide:ammonia ligase (ADP-forming,carbamate-phosphorylating), EC 6.3.4.16, 6.3.4.16-
   H2O + 2 ATP + CO2 + NH3 → 2 ADP + Phosphate + 3 H+ + Carbamoylphosphate  (cytosol)
   Genes: umpqua_2019_sw_WHONDRS-S19S_0079_A_bin.105.RAST.CDS.1983

13. L-Citrulline:L-aspartate ligase (AMP-forming), EC 6.3.4.5
   ATP + L-Aspartate + Citrulline → PPi + AMP + 2 H+ + L-Argininosuccinate  (cytosol)
   Genes: umpqua_2019_sw_WHONDRS-S19S_0079_A_bin.105.RAST.CDS.1662

14. 2-(Nomega-L-arginino)succinate arginine-lyase (fumarate-forming), EC 4.3.2.1
   L-Argininosuccinate ⇌ L-Arginine + Fumarate  (cytosol)
   Genes: stroublescreek_2019_sw_WHONDRS-S19S_0089_B_bin.110.RAST.CDS.701

15. L-Alanine:glyoxylate aminotransferase, EC 2.6.1.44
   L-Alanine + Glyoxalate → Pyruvate + Glycine  (cytosol)

Genes: stroublescreek_2019_sw_WHONDRS-S19S_0089_B_bin.110.RAST.CDS.630, stroublescreek_2019_sw_WHONDRS-S19S_0089_B_bin.110.RAST.CDS.2014, stroublescreek_2019_sw_WHONDRS-S19S_0089_B_bin.110.RAST.CDS.2379, stroublescreek_2019_sw_WHONDRS-S19S_0089_B_bin.110.RAST.CDS.701, stroublescreek_2019_sw_WHONDRS-S19S_0089_B_bin.110.RAST.CDS.716, stroublescreek_2019_sw_WHONDRS-S19S_0089_B_bin.110.RAST.CDS.414, stroublescreek_2019_sw_WHONDRS-S19S_0089_B_bin.110.RAST.CDS.1742, stroublescreek_2019_sw_WHONDRS-S19S_0089_B_bin.110.RAST.CDS.2357, stroublescreek_2019_sw_WHONDRS-S19S_0089_B_bin.110.RAST.CDS.2775, stroublescreek_2019_sw_WHONDRS-S19S_0089_B_bin.110.RAST.CDS.2776, stroublescreek_2019_sw_WHONDRS-S19S_0089_B_bin.110.RAST.CDS.1009, stroublescreek_2019_sw_WHONDRS-S19S_0089_B_bin.110.RAST.CDS.1876, stroublescreek_2019_sw_WHONDRS-S19S_0089_B_bin.110.RAST.CDS.3513, stroublescreek_2019_sw_WHONDRS-S19S_0089_B_bin.110.RAST.CDS.1308, umpqua_2019_sw_WHONDRS-S19S_0079_A_bin.105.RAST.CDS.243, umpqua_2019_sw_WHONDRS-S19S_0079_A_bin.105.RAST.CDS.1983, umpqua_2019_sw_WHONDRS-S19S_0079_A_bin.105.RAST.CDS.1662